Xenobiotics metabolism in Pseudomonas aeruginosa AH16
Subsystem of AGORA2 Pseudomonas aeruginosa AH16, a genome-scale metabolic model of Pseudomonas aeruginosa AH16, version 2.01. It holds 60 reactions and 71 genes.
Reactions are grouped by the subsystem they have in other AGORA2 strains.

- 2 Atrazine + O2 <-> 2 Acetone + 2 Deisopropylatrazine in the cytoplasm. Atrazine: acetone transferase, encoded by WP_016851798.1.
- 2 Deethylatrazine + O2 <-> 2 Acetone + 2 Deisopropyldeethylatrazine in the cytoplasm. Deethylatrazine monooxygenase, encoded by WP_016851798.1.
- 2 Deisopropylatrazine + O2 <-> 2 Acetaldehyde + 2 Deisopropyldeethylatrazine in the cytoplasm. Deisopropylatrazine monooxygenase, encoded by WP_016851798.1.
- 2 Atrazine + O2 <-> 2 Acetaldehyde + 2 Deethylatrazine in the cytoplasm. Atrazine: Deethylatrazine methyltransferase, encoded by WP_016851798.1.
- Aldophosphamide + H+ + NADH <-> Alcophosphamide + NAD+ in the cytoplasm. alcophosphamide:NAD+ oxidoreductase, encoded by B223_RS0130680 or WP_016852901.1 or B223_RS0129020 or WP_003101834.1 or WP_016852237.1 or B223_RS0131310 or B223_RS0126955 or WP_016852837.1 or WP_003113628.1 or B223_RS0101440 or WP_003101300.1 or B223_RS0127095 or B223_RS0117655.
- N(alpha)-Benzyloxycarbonyl-L-leucine + H2O + H+ <-> Hydroxymethylbenzene|Phenylcarbinol|Phenylmethanol|Benzenemethanol|alpha-Hydroxytoluene|Benzyl alcohol + CO2 + L-leucine in the cytoplasm. N(alpha)-Benzyloxycarbonyl-L-leucine urethanehydrolase, encoded by WP_016852219.1 or B223_RS0100885.
- Hydroxymethylbenzene|Phenylcarbinol|Phenylmethanol|Benzenemethanol|alpha-Hydroxytoluene|Benzyl alcohol + Oxidized ferredoxin + H2O <-> Reduced ferredoxin + O2 + Toluene in the cytoplasm. toluene, ferredoxin:oxygen oxidoreductase, encoded by WP_016851798.1.
- H2O + NAD+ + o-Formylbenzoic acid <-> 2 H+ + NADH + Phthalate in the cytoplasm. 2-carboxybenzaldehyde dehydrogenase, encoded by B223_RS0128450 or WP_003111187.1 or B223_RS0119680.
- 2-Hydroxy-6-oxo-6-(2-carboxyphenyl)-hexa-2,4-dienoate + H2O <-> H+ + 2-Oxopent-4-enoate + Phthalate in the cytoplasm. 2-Hydroxy-6-oxo-6-(2-carboxyphenyl)-hexa-2,4-dienoate hydrolase, encoded by B223_RS0120710.
- 2-Hydroxy-6-oxo-(2-aminophenyl)-hexa-2,4-dienoate + H2O <-> anthranilate + H+ + 2-Oxopent-4-enoate in the cytoplasm. 2-Hydroxy-6-oxo-(2-aminophenyl)-hexa-2,4-dienoate benzoylhydrolase, encoded by B223_RS0120710.
- 2-Hydroxy-6-oxo-octa-2,4-dienoate + H2O <-> H+ + 2-Oxopent-4-enoate + Propionate in the cytoplasm. 2-Hydroxy-6-oxo-octa-2,4-dienoate acylhydrolase, encoded by B223_RS0120710.
- Cyclohexylamine + H2O + O2 -> Cyclohexanone + Hydrogen peroxide + Ammonium in the cytoplasm. Cyclohexylamine:oxygen oxidoreductase (deaminating), encoded by B223_RS0105800 or WP_003114182.1.
- 6-Oxohexanoate + H+ <-> Cyclohexan-1,2-dione + H2O in the cytoplasm. cyclohexane-1,2-dione acylhydrolase (decyclizing), encoded by B223_RS0126275 or WP_004343332.1 or B223_RS0127725.
- Acetyl-CoA + Chloramphenicol <-> Chloramphenicol 3-acetate + CoA in the cytoplasm. Acetyl-CoA:chloramphenicol O3-acetyltransferase, encoded by B223_RS0103705 or WP_003084535.1.
- Cyanohydrin <-> hydrogen cyanide + Ketone in the cytoplasm. Cyanohydrin benzaldehyde-lyase, encoded by WP_003138452.1 or WP_003091412.1.
- Cyclohexane + H+ + NADH + O2 -> Cyclohexanol + H2O + NAD+ in the cytoplasm. Cyclohexane Reductase (NADH), encoded by WP_016851798.1.
- H2O + 2,5-Pyrroledione <-> H+ + Maleamate in the cytoplasm. cyclic-imide amidohydrolase (decyclicizing), encoded by B223_RS0103445.
- cis-2-Chlorodienelactone <-> trans-2-Chlorodienelactone in the cytoplasm. cis-2-Chloro-4-carboxymethylenebut-2-en-1,4-olide cis-trans-isomerase, encoded by B223_RS0127720 or WP_003100402.1 or B223_RS0126265 or WP_003109561.1.
- H+ + NADPH + O2 + Parachlorophenol -> 4-Chlorocatechol + H2O + NADP+ in the cytoplasm. 4-chlorophenol,NADPH:oxygen oxidoreductase (6-hydroxylating), encoded by B223_RS0128940 or B223_RS0122350.
- cis-3-Chloro-2-propene-1-ol + NAD+ <-> cis-3-Chloroallyl aldehyde + H+ + NADH in the cytoplasm. cis-3-Chloro-2-propene-1-ol:NAD+ oxidoreductase, encoded by B223_RS0131310 or B223_RS0126955 or WP_016852837.1 or B223_RS0101440 or WP_003113628.1 or WP_003101300.1 or B223_RS0127095 or B223_RS0117655 or B223_RS0130680 or WP_016852901.1 or B223_RS0129020 or WP_003101834.1 or WP_016852237.1.
- Citalopram aldehyde + H2O + O2 -> Citalopram propionic acid + Hydrogen peroxide + H+ in the cytoplasm. citalopram aldehyde:oxygen oxidoreductase, encoded by WP_016851719.1.
- 3,4-Dichloroaniline + Malonyl-CoA <-> N-(3,4-Dichlorophenyl)-malonamate + CoA in the cytoplasm. Malonyl-CoA:3,4-dichloroaniline N-malonyltransferase, encoded by B223_RS0118100.
- Dichloromethane + H2O <-> 2 Hydrochloric Acid + formaldehyde in the cytoplasm. Dichloromethane chloride-lyase (chloride-hydrolysing), encoded by B223_RS0101555 or WP_016852259.1 or B223_RS0118355 or B223_RS0106580 or WP_003120394.1 or WP_016263503.1 or B223_RS0101880.
- formaldehyde + Mycothiol + NAD+ <-> H+ + NADH + S-Formylmycothiol in the cytoplasm. formaldehyde:NAD+ oxidoreductase (mycothiol-formylating), encoded by B223_RS0119680 or WP_003111187.1 or B223_RS0128450.
- 2,4-Dichlorophenol + H+ + NADPH + O2 -> 3,5-Dichlorocatechol + H2O + NADP+ in the cytoplasm. 2,4-dichlorophenol,NADPH:oxygen oxidoreductase(6-hydroxylating), encoded by B223_RS0122350 or B223_RS0128940.
- 2,4-Dihydroxyacetophenone + O2 <-> 4-hydroxybenzoate + Formate + 2 H+ in the cytoplasm. 2,4-dihydroxyacetophenone oxidoreductase (C-C-bond-cleaving), encoded by B223_RS0112435.
- 5,6-Dihydro-5-fluorouracil + H2O <-> alpha-Fluoro-beta-ureidopropionic acid + H+ in the cytoplasm. 5,6-dihydro-5-fluorouracil amidohydrolase, encoded by B223_RS0108350 or B223_RS0112490.
- 5-Deoxy-5-fluorocytidine + H2O + H+ <-> 5-Deoxy-5-fluorouridine + Ammonium in the cytoplasm. 5-deoxy-5-fluorocytidine aminohydrolase, encoded by B223_RS0114410.
- 5-Fluorodeoxyuridine + ATP <-> 5-Fluorodeoxyuridine monophosphate + ADP in the cytoplasm. ATP:5-fluorodeoxyuridine 5-phosphotransferase, encoded by WP_016851842.1.
- 5-Fluorouracil + H+ + 5-Phospho-alpha-D-ribose 1-diphosphate <-> 5-Fluorouridine monophosphate + Diphosphate in the cytoplasm. 5-fluorouridine monophosphate:diphosphate phospho-alpha-D-ribosyl-transferase, encoded by WP_003091383.1 or WP_016852388.1 or B223_RS0128495.
- ATP + Guanidinoethyl methyl phosphate <-> ADP + H+ + N-Phosphoguanidinoethyl methyl phosphate in the cytoplasm. ATP:guanidinoethyyl-methyl-phosphate phosphotransferase, encoded by B223_RS0101725.
- Chloral Hydrate + H+ + NADH -> Trichloroethanol + H2O + NAD+ in the cytoplasm. Trichloroethanol:NAD+ Oxidoreductase (EC 1.1.1.1), encoded by B223_RS0130680 or WP_016852901.1 or WP_003101834.1 or B223_RS0129020 or WP_016852237.1 or B223_RS0131310 or B223_RS0126955 or WP_016852837.1 or B223_RS0101440 or WP_003113628.1 or WP_003101300.1 or B223_RS0127095 or B223_RS0117655. KEGG R07105.
- 2-Hydroxy-4-hydroxymethyl-benzaldehyde + H2O + NAD+ <-> 4-Hydroxymethylsalicylate + 2 H+ + NADH in the cytoplasm. 4-Hydroxymethylsalicylaldehyde: NAD+ Oxidoreductase, encoded by B223_RS0119680 or WP_003111187.1 or B223_RS0128450.
- 1-Hydroxy-2-naphthaldehyde + H2O + NAD+ <-> 1-Hydroxy-2-naphthoate + 2 H+ + NADH in the cytoplasm. 1-Hydroxy-2-naphthaldehyde: NAD+ Oxidoreductase, encoded by B223_RS0128450 or WP_003111187.1 or B223_RS0119680.
- 6-Oxo-2-hydroxycyclohexane-1-carboxyl-CoA + H2O <-> 3-Hydroxypimelyl-CoA + H+ in the cytoplasm. 2-hydroxy-6-oxocyclohexane-1-carbonyl-CoA hydrolase (decyclizing), encoded by B223_RS0113695.
- 6-Ketoxycyclohex-1-ene-1-carboxyl-CoA + 2 H2O <-> 3-Hydroxypimelyl-CoA + H+ in the cytoplasm. 6-oxocyclohex-1-ene-1-carbonyl-CoA hydrolase (decyclizing), encoded by B223_RS0120710.
- 4-Hydroxy-5-phenyltetrahydro-1,3-oxazin-2-one + NAD+ <-> 5-Phenyl-1,3-oxazinane-2,4-dione + H+ + NADH in the cytoplasm. 4-hydroxy-5-phenyltetrahydro-1,3-oxazin-2-one:NAD+ oxidoreductase, encoded by WP_016852901.1 or B223_RS0129020 or WP_003101834.1 or WP_016852237.1 or B223_RS0130680 or WP_003101300.1 or WP_003113628.1 or B223_RS0101440 or B223_RS0127095 or B223_RS0117655 or B223_RS0131310 or B223_RS0126955 or WP_016852837.1.
- 3-Isopropylbut-3-enoyl-CoA + H2O <-> 3-Isopropylbut-3-enoic acid + CoA + 2 H+ in the cytoplasm. 3-Isopropylbut-3-enoyl-CoA thioesterase, encoded by B223_RS0113695.
- 4-Isopropenyl-2-ketocyclohexane-1-carboxyl-CoA + H2O <-> 3-Isopropenylpimelyl-CoA + H+ in the cytoplasm. 4-Isopropenyl-2-oxy-cyclohexanecarboxyl-CoA Hydrolase, encoded by B223_RS0120710.
- 2-Oxocyclohexane-1-carbonyl-CoA + H2O <-> 2 H+ + Pimeloyl-CoA in the cytoplasm. 2-Ketocyclohexane-1-carboxyl-CoA Hydrolase, encoded by B223_RS0113695.
- ATP + Deoxy-5-methylcytidylate <-> 5-Methyldeoxycytidine diphosphate + ADP in the cytoplasm. ATP:5-methyldeoxycytidine-5-phosphate phosphotransferase, encoded by WP_003092391.1.
- 2 H2O + 2 H+ + Methylenediurea <-> CO2 + N-(Hydroxymethyl)urea + 2 Ammonium in the cytoplasm. Methylenediurea aminohydrolase, encoded by WP_003083331.1 or B223_RS0120825.
- H2O + Methylenediurea <-> N-(Carboxyaminomethyl)urea + Ammonium in the cytoplasm. Methylenediurea aminohydrolase, encoded by WP_003083331.1 or B223_RS0120825.
- H2O + 2-Hydroxy-3-methylbenzaldehyde + NAD+ <-> 3-Methylsalicylate + 2 H+ + NADH in the cytoplasm. 3-Methylsalicylaldehyde: NAD+ Oxidoreductase, encoded by WP_003111187.1 or B223_RS0119680 or B223_RS0128450.
- H+ + NADPH + Narbomycin + O2 -> H2O + NADP+ + Pikromycin in the cytoplasm. narbomycin,reduced ferredoxin:oxygen oxidoreductase (pikromycin-forming), encoded by WP_016852338.1.
- 1-Naphthaldehyde + H2O + NAD+ <-> alpha-Naphthoic acid + 2 H+ + NADH in the cytoplasm. 1-Naphthaldehyde: NAD+ Oxidoreductase, encoded by B223_RS0119680 or WP_003111187.1 or B223_RS0128450.
- 2-Naphthaldehyde + H2O + NAD+ <-> beta-Naphthoic acid + 2 H+ + NADH in the cytoplasm. 2-Naphthaldehyde: NAD+ Oxidoreductase, encoded by WP_003111187.1 or B223_RS0128450 or B223_RS0119680.
- 4-Nitroquinoline 1-oxide + 2 H+ + 2 NADH <-> 4-Hydroxyaminoquinoline N-oxide + H2O + 2 NAD+ in the cytoplasm. NADH:4-nitroquinoline-N-oxide oxidoreductase, encoded by B223_RS0124220.
- 4-Nitroquinoline 1-oxide + 2 H+ + 2 NADPH <-> 4-Hydroxyaminoquinoline N-oxide + H2O + 2 NADP+ in the cytoplasm. NADPH:4-nitroquinoline-N-oxide oxidoreductase, encoded by B223_RS0124220.
- 6-Oxo-2-hydroxy-7-(4-chlorophenyl)-3,8,8-trichloroocta-2E,4E,7E- trienoate + H2O <-> 2-(4-Chlorophenyl)-3,3-dichloropropenoate + H+ + 2-Hydroxy-3-chloropenta-2,4-dienoate in the cytoplasm. 6-Oxo-2-hydroxy-7-(4-chlorophenyl)-3,8,8-trichloroocta-2E,4E,7E-trienoate hydrolase, encoded by B223_RS0120710.
- H2O + Penicillin <-> H+ + Penicilloic acid in the cytoplasm. Penicillin hydrolase, encoded by B223_RS0108350 or B223_RS0112490.
- H2O + Pentanamide <-> Valeric Acid + Ammonium in the cytoplasm. Pentanamide amidohydrolase, encoded by WP_016852115.1 or WP_016852390.1 or WP_003102104.1 or WP_016852116.1 or WP_003084819.1.
- H2O + Penicillin G -> Benzylpenicilloic acid + H+ in the cytoplasm. Penicillin G Hydrolase, encoded by B223_RS0112490 or B223_RS0108350.
- H2O + Paraoxon <-> 4-nitrophenolate + Diethylphosphoric acid + H+ in the cytoplasm. Paraoxon Hydrolase, encoded by WP_003100114.1 or B223_RS0120945.
- H2O + Parathion <-> 4-nitrophenolate + Diethylthiophosphoric acid + H+ in the cytoplasm. Parathion Hydrolase, encoded by WP_003100114.1 or B223_RS0120945.
- 2-Phenyl-1,3-propanediol monocarbamate + NAD+ <-> 3-Carbamoyl-2-phenylpropionaldehyde + H+ + NADH in the cytoplasm. 2-phenyl-1,3-propanediol monocarbamate:NAD+ oxidoreductase, encoded by B223_RS0117655 or B223_RS0127095 or WP_003113628.1 or B223_RS0101440 or WP_003101300.1 or WP_016852837.1 or B223_RS0126955 or B223_RS0131310 or WP_016852237.1 or B223_RS0129020 or WP_003101834.1 or WP_016852901.1 or B223_RS0130680.
- Styrene oxide <-> phenylacetaldehyde in the cytoplasm. Styrene-oxide isomerase, encoded by WP_016852681.1.
- NAD+ + trans-3-Chloro-2-propene-1-ol <-> H+ + NADH + trans-3-Chloroallyl aldehyde in the cytoplasm. trans-3-Chloro-2-propene-1-ol:NAD+ oxidoreductase, encoded by B223_RS0117655 or B223_RS0127095 or B223_RS0101440 or WP_003113628.1 or WP_003101300.1 or WP_016852837.1 or B223_RS0126955 or B223_RS0131310 or WP_016852237.1 or B223_RS0129020 or WP_003101834.1 or WP_016852901.1 or B223_RS0130680.
- 6-Thioinosine 5-monophosphate + H2O + NAD+ <-> 6-Thioxanthine 5-monophosphate + H+ + NADH in the cytoplasm. 6-thioinosine 5-monophosphate:NAD+ oxidoreductase, encoded by WP_003092702.1.
- ATP + Viomycin <-> ADP + H+ + O-Phosphoviomycin in the cytoplasm. ATP:viomycin O-phosphotransferase, encoded by B223_RS0113820 or WP_003092226.1.

Genes: WP_016851798.1, B223_RS0130680, WP_016852901.1, B223_RS0129020, WP_003101834.1, WP_016852237.1, B223_RS0131310, B223_RS0126955, WP_016852837.1, WP_003113628.1, B223_RS0101440, WP_003101300.1, B223_RS0127095, B223_RS0117655, WP_016852219.1, B223_RS0100885, B223_RS0128450, WP_003111187.1, B223_RS0119680, B223_RS0105800, WP_003114182.1, B223_RS0126275, WP_004343332.1, B223_RS0127725, B223_RS0103705, WP_003084535.1, WP_003138452.1, WP_003091412.1, B223_RS0103445, B223_RS0127720, WP_003100402.1, B223_RS0126265, WP_003109561.1, B223_RS0128940, B223_RS0122350, WP_016851719.1, B223_RS0118100, B223_RS0101555, WP_016852259.1, B223_RS0118355, B223_RS0106580, WP_003120394.1, WP_016263503.1, B223_RS0101880, B223_RS0112435, B223_RS0108350, B223_RS0112490, B223_RS0114410, WP_016851842.1, WP_003091383.1, WP_016852388.1, B223_RS0128495, B223_RS0101725, B223_RS0120710, B223_RS0113695, WP_003092391.1, WP_003083331.1, B223_RS0120825, WP_016852338.1, B223_RS0124220, WP_016852115.1, WP_016852390.1, WP_003102104.1, WP_016852116.1, WP_003084819.1, WP_003100114.1, B223_RS0120945, WP_016852681.1, WP_003092702.1, B223_RS0113820, WP_003092226.1